Anaerofustis stercorihominis DSM 17244 (cgj-tang/MAMBO_MCMC_run): Reactions with no subsystem
Organism: Anaerofustis stercorihominis DSM 17244
13 reactions and 15 genes.

- O-Acetyl-L-homoserine + Reduced thioredoxin + thiosulfate(2-) <-> acetate + proton + L-homocysteine + Sulfite + Oxidized thioredoxin in the cytosol. O-Acetyl-L-homoserine acetate-lyase (EC 2.5.1.49), encoded by 6666666.58838.peg.1646 [g63] or 6666666.58838.peg.366 [g64].
- Acetyl-CoA + Water + 2,3,4,5-Tetrahydrodipicolinate <-> N Acetyl L 2 amino 6 oxopimelate + Coenzyme A in the cytosol. apolipoprotein N acyl transferase (EC 2.3.1.-), encoded by 6666666.58838.peg.326 [g84].
- 2-Carboxy-2,5-dihydro-5-oxofuran-2-acetate + proton -> 5-Oxo-4,5-dihydrofuran-2-acetate + carbon dioxide in the cytosol. 4-carboxymuconolactone decarboxylase (EC 4.1.1.44), encoded by 6666666.58838.peg.1868 [g126] or 6666666.58838.peg.1871 [g127] or 6666666.58838.peg.708 [g128].
- Farnesyl diphosphate + 4 Isopentenyl diphosphate -> all-trans-Heptaprenyl diphosphate + 4 Diphosphate in the cytosol. prenyl transferase (EC 2.5.1.30), no gene assigned.
- Glycerol 3-phosphate + Stearoyl-CoA (n-C18:0CoA) -> 1-octadecanoyl-sn-glycerol 3-phosphate + Coenzyme A in the cytosol. Stearoyl-glycerol-3-phosphate O-acyltransferase, encoded by 6666666.58838.peg.804 [g194] and 6666666.58838.peg.1655 [g195].
- L-asparagine + Water -> L-aspartate(1-) + Ammonium in the cytosol. L-Asparagine amidohydrolase Alanine and aspartate metabolism / Cyanoamino acid metabolism / Nitrogen metabolism EC:3.5.1.1 EC:3.5.1.38, encoded by 6666666.58838.peg.473 [g572].
- 0.0079397 10-Formyltetrahydrofolate + 0.0079397 2-Demethylmenaquinone 8 + 0.0079397 5-Methyltetrahydrofolate + 0.0079397 acyl carrier protein + 0.0018061 Peptidoglycan polymer (n subunits) + 0.0079397 Adenosylcobalamin + 0.0018061 Anteisoheptadecanoyllipoteichoic acid (n=24), linked, unsubstituted + 0.0018061 Anteisoheptadecanoyllipoteichoic acid (n=24), linked, N-acetyl-D-glucosamine + 0.0018061 Anteisoheptadecanoyllipoteichoic acid (n=24), linked, D-alanine substituted + 0.0018061 Anteisoheptadecanoyllipoteichoic acid (n=24), linked, glucose substituted + 0.26756 L-alanine + 0.0079397 S-Adenosyl-L-methionine + 0.1934 L-argininium(1+) + 0.14833 L-asparagine + 0.14833 L-aspartate(1-) + 41.2914 ATP + 0.0079397 calcium(2+) + 0.0079397 Chloride + 0.0085871 cardiolipin (tetraoctadecanoyl, n-C18:0) + 0.0085871 cardiolipin (14-methyl-hexadecanoyl, anteiso-C17) + 0.0085871 cardiolipin (15-methyl-hexadecanoyl, iso-C17) + 0.0079397 Coenzyme A + 0.0079397 Co2+ + 0.026124 CTP + 0.0079397 Cu2+ + 0.056954 L-cysteine + 0.013437 dATP + 0.013437 dCTP + 0.013437 dGTP + DNA replication + 0.013437 dTTP + 0.0079397 Flavin adenine dinucleotide oxidized + 0.0079397 Fe2+ + 0.0079397 Fe3+ + 0.26101 L-glutamine + 0.26101 L-glutamate(1-) + 0.40933 Glycine + 0.0018061 glycerol teichoic acid (n=45), linked, unsubstituted + 0.0018061 glycerol teichoic acid (n=45), linked, D-ala substituted + 0.0018061 glycerol teichoic acid (n=45), linked, glucose substituted + 0.0079397 Reduced glutathione + 0.042403 GTP + 37.16 Water + 0.081948 L-histidine + 0.0018061 Isoheptadecanoyllipoteichoic acid (n=24), linked, unsubstituted + 0.0018061 Isoheptadecanoyllipoteichoic acid (n=24), linked, N-acetyl-D-glucosamine + 0.0018061 Isoheptadecanoyllipoteichoic acid (n=24), linked, D-alanine substituted + 0.0018061 Isoheptadecanoyllipoteichoic acid (n=24), linked, glucose substituted + 0.27043 L-isoleucine + 0.0079397 potassium + 0.34746 L-leucine + 0.3237 L-lysinium(1+) + 0.1135 L-methionine + 0.0079397 magnesium + 0.0079397 Mn2+ + 0.0079397 Menaquinone 8 + 0.0079397 Nicotinamide adenine dinucleotide + 0.0079397 Nicotinamide adenine dinucleotide phosphate + 0.0085871 phosphatidylethanolamine (dioctadecanoyl, n-C18:0) + 0.0085871 Phosphatidylethanolamine (14-methyl-hexadecanoyl, anteiso-C17) + 0.0085871 Phosphatidylethanolamine (15-methyl-hexadecanoyl, iso-C17) + 0.0085871 Phosphatidylglycerol (dioctadecanoyl, n-C18:0) + 0.0085871 Phosphatidylglycerol (14-methyl-hexadecanoyl, anteiso-C17) + 0.0085871 Phosphatidylglycerol (15-methyl-hexadecanoyl, iso-C17) + 0.17619 L-phenylalanine + 0.0079397 Protoheme + 0.16103 L-proline + Protein biosynthesis + 0.0079397 Putrescine + 0.0079397 Pyridoxal 5'-phosphate + 0.0079397 Ubiquinone-8 + 0.0079397 Riboflavin + RNA transcription + 0.21675 L-serine + 0.0079397 Siroheme + 0.0079397 sulfate + 0.0079397 Spermidine + 0.0018061 Stearoyllipoteichoic acid (n=24), linked, unsubstituted + 0.0018061 Stearoyllipoteichoic acid (n=24), linked, N-acetyl-D-glucosamine + 0.0018061 Stearoyllipoteichoic acid (n=24), linked, D-alanine substituted + 0.0018061 Stearoyllipoteichoic acid (n=24), linked, glucose substituted + 0.0018061 minor teichoic acid (acetylgalactosamine glucose phosphate, n=30) + 0.0079397 5,6,7,8-Tetrahydrofolate + 0.0079397 Thiamine diphosphate + 0.18684 L-threonine + 0.054496 L-tryptophan + 0.11104 L-tyrosine + 0.0018061 Undecaprenyl diphosphate + 0.028225 UTP + 0.30772 L-valine + 0.0079397 Zinc -> 0.0072242 Peptidoglycan polymer (n-1 subunits) + 41.257 ADP + 0.0079397 apoprotein + Produced biomass + 0.0079397 Cobinamide + 0.0079397 5,6-Dimethylbenzimidazole + 41.257 proton + 41.2491 hydrogenphosphate + 0.18489 Diphosphate in the cytosol. biomass0, no gene assigned.
- ATP + dAMP(2-) <-> ADP + dADP in the cytosol. ATP:AMP phosphotransferase Purine metabolism EC:2.7.4.11, encoded by 6666666.58838.peg.1964 [g53].
- D-Glyceraldehyde + Water + Nicotinamide adenine dinucleotide <-> D-glycerate + 2 proton + Nicotinamide adenine dinucleotide - reduced in the cytosol. D-Glyceraldehyde:NAD+ oxidoreductase Glycerolipid metabolism EC:1.2.1.3, encoded by 6666666.58838.peg.2210 [g25].
- ATP + D-glycerate -> 3-Phospho-D-glycerate + ADP + proton in the cytosol. ATP:(R)-glycerate 3-phosphotransferase Glycine, serine and threonine metabolism EC:2.7.1.31, encoded by 6666666.58838.peg.811 [g573].
- Water + NMN <-> Ammonium + Nicotinate D-ribonucleotide in the cytosol. Nicotinamide-D-ribonucleotide amidohydrolase Nicotinate and nicotinamide metabolism EC:3.5.1.42, encoded by 6666666.58838.peg.1746 [g238].
- D-4'-Phosphopantothenate + CTP + L-cysteine -> N-((R)-4-Phosphopantothenoyl)-L-cysteine + CMP + proton + Diphosphate in the cytosol. (R)-4-Phosphopantothenate:L-cysteine ligase EC:6.3.2.5, encoded by 6666666.58838.peg.1825 [g390].
- 5-Methyltetrahydrofolate + Nicotinamide adenine dinucleotide <-> 2 proton + 5,10-Methylenetetrahydrofolate + Nicotinamide adenine dinucleotide - reduced in the cytosol. 5-methyltetrahydrofolate:NAD+ oxidoreductase One carbon pool by folate / Methane metabolism EC:1.5.1.20, encoded by 6666666.58838.peg.152 [g315].

Genes: 6666666.58838.peg.1646, 6666666.58838.peg.366, 6666666.58838.peg.326, 6666666.58838.peg.1868, 6666666.58838.peg.1871, 6666666.58838.peg.708, 6666666.58838.peg.804, 6666666.58838.peg.1655, 6666666.58838.peg.473, 6666666.58838.peg.811, 6666666.58838.peg.1964, 6666666.58838.peg.2210, 6666666.58838.peg.1746, 6666666.58838.peg.1825, 6666666.58838.peg.152